One subsystem of ModelinRefCondition_ump (SystemsBioinformatics/cbmpy), a genome-scale metabolic model of an organism or community that the file does not name: 4 reactions.
The model file names no subsystems; reactions are grouped by the subsystem or pathway that their identifiers have in BiGG, VMH, KEGG or MetaCyc, so a group may be only a fragment of its pathway.

1. cob(II)yrinic acid a,c-diamide reductase
   Nicotinamide adenine dinucleotide - reduced + 2 Cob(II)yrinate a,c diamide → H+ + Nicotinamide adenine dinucleotide + 2 Cob(I)yrinate a,c diamide  (cytosol)

2. phosphopantothenate-cysteine ligase, EC 6.3.2.5
   CTP + L-Cysteine + D-4'-Phosphopantothenate → H+ + Phosphate + CDP + N-((R)-4-Phosphopantothenoyl)-L-cysteine  (cytosol)

3. adenosylcobinamide-phosphate synthase, EC 6.3.1.10
   ATP + Adenosyl cobyrinate hexaamide, Adenosylcobyric acid + D-1-Aminopropan-2-ol O-phosphate → ADP + H+ + Adenosyl cobinamide phosphate + Phosphate  (cytosol)

4. adenosylcobinamide-phosphate synthase, EC 6.3.1.10
   ATP + Adenosyl cobyrinate hexaamide, Adenosylcobyric acid + 1-Aminopropan-2-ol → ADP + H+ + Phosphate + Adenosyl cobinamide  (cytosol)

Subsystem: Vitamins and Cofactor Biosynthesis